One subsystem of SRR9222002.asm1 (Gibbons-Lab/2021_microbiome_course_data), a genome-scale metabolic model of an organism or community that the file does not name: 4 reactions and 5 genes.
The model file names no subsystems; reactions are grouped by the subsystem or pathway that their identifiers have in BiGG, VMH, KEGG or MetaCyc, so a group may be only a fragment of its pathway.

1. GABA transport via ABC system  periplasm
   4-Aminobutanoate [periplasm] + ATP [cytosol] + H2O [cytosol] -> 4-Aminobutanoate [cytosol] + ADP [cytosol] + H+ [cytosol] + Phosphate [cytosol]
   Genes: k141_41_26 and k141_41_28

2. Phenylacetaldehyde transport via ABC system  periplasm
   ATP [cytosol] + H2O [cytosol] + Phenylacetaldehyde [periplasm] -> ADP [cytosol] + H+ [cytosol] + Phenylacetaldehyde [cytosol] + Phosphate [cytosol]
   Genes: k141_98_9

3. Phenyl ethylamine transport via ABC system  periplasm
   ATP [cytosol] + H2O [cytosol] + Phenethylamine [periplasm] -> ADP [cytosol] + H+ [cytosol] + Phenethylamine [cytosol] + Phosphate [cytosol]
   Genes: k141_98_9

4. Siroheme transport via ABC system  periplasm to cytosol
   ATP [cytosol] + H2O [cytosol] + Siroheme [periplasm] -> ADP [cytosol] + H+ [cytosol] + Phosphate [cytosol] + Siroheme [cytosol]
   Genes: k141_69_18 and k141_7_99

Genes: k141_41_26, k141_41_28, k141_98_9, k141_69_18, k141_7_99

Subsystem: Transport, ABC system